Tyrosine metabolism in Pseudomonas aeruginosa (strain PA7)
Subsystem of Path2Models BMID000000141162, a genome-scale metabolic model of Pseudomonas aeruginosa (strain PA7). It holds 34 reactions and 50 genes.
The model assigns no subsystems; reactions are grouped by the KEGG pathway of their KEGG reaction, so a group may be only a fragment of its pathway. Arrows are two-way because the pipeline did not curate directions.

1. Gentisate:oxygen 1,2-oxidoreductase (decyclizing) (MNXR7211_i), EC 1.13.11.4
   H(+) + 3-maleylpyruvate <=> dioxygen + 2,5-dihydroxybenzoate  (intracellular)
   Genes: PSPA7_2768 or MetaCyc_GHMY_2768_MONOMER

2. 4-Hydroxyphenylpyruvate:oxygen oxidoreductase (hydroxylating,decarboxylating) (MNXR120_i), EC 1.13.11.27
   CO(2) + homogentisate <=> 3-(4-hydroxyphenyl)pyruvate + dioxygen  (intracellular)
   Genes: PSPA7_0327 or PSPA7_4652 or MetaCyc_GHMY_4652_MONOMER

3. L-tyrosine:2-oxoglutarate aminotransferase (MNXR32524_i), EC 2.6.1.1, 2.6.1.5, 2.6.1.57, 2.6.1.9
   2-oxoglutarate + L-tyrosine zwitterion <=> 3-(4-hydroxyphenyl)pyruvate + L-glutamate  (intracellular)
   Genes: PSPA7_1964 or PSPA7_2705 or PSPA7_5019 or PSPA7_1989 or PSPA7_4646

4. L-Tyrosine:oxygen oxidoreductase (deaminating) (MNXR14134_i), EC 1.4.3.2
   H(+) + H2O + dioxygen + L-tyrosine zwitterion <=> H(+) + NH4(+) + 3-(4-hydroxyphenyl)pyruvate + hydrogen peroxide  (intracellular)
   Genes: PSPA7_1964 or PSPA7_1989 or PSPA7_2705 or PSPA7_4646 or PSPA7_5019

5. L-tyrosine:pyruvate aminotransferase (MNXR18726_i), EC 2.6.1.58
   pyruvate + L-tyrosine zwitterion <=> 3-(4-hydroxyphenyl)pyruvate + L-alanine zwitterion  (intracellular)
   Genes: PSPA7_1964 or PSPA7_1989 or PSPA7_2705 or PSPA7_4646 or PSPA7_5019

6. L-Normetanephrine:oxygen oxidoreductase (deaminating) (copper-containing) (MNXR55694_i), EC 1.4.3.4
   H2O + dioxygen + L-Normetanephrine <=> NH4(+) + 3-methoxy-4-hydroxyphenylglycolaldehyde + hydrogen peroxide  (intracellular)
   Genes: PSPA7_0521

7. L-Metanephrine:oxygen oxidoreductase (deaminating) (flavin-containing) (MNXR56292_i), EC 1.4.3.4
   H(+) + H2O + dioxygen + Metanephrine <=> H(+) + 3-methoxy-4-hydroxyphenylglycolaldehyde + hydrogen peroxide + methylammonium  (intracellular)
   Genes: PSPA7_0521

8. 3-Methoxy-4-hydroxyphenylglycolaldehyde:NAD+ oxidoreductase (MNXR177_i), EC 1.2.1.3, 1.2.1.5
   2 H(+) + NADH(2-) + vanillylmandelate <=> 3-methoxy-4-hydroxyphenylglycolaldehyde + H2O + NAD(+)  (intracellular)
   Genes: MetaCyc_GHMY_1085_MONOMER

9. 3,4-dihydroxyphenylethyleneglycol:NAD+ oxidoreductase (MNXR111_i), EC 1.1.1.1
   3,4-dihydroxyphenylethyleneglycol + NAD(+) <=> H(+) + NADH(2-) + 3,4-dihydroxymandelaldehyde  (intracellular)
   Genes: PSPA7_1510 or PSPA7_6215 or MetaCyc_GHMY_125_MONOMER or MetaCyc_GHMY_996_MONOMER or MetaCyc_GHMY_1000_MONOMER or MetaCyc_GHMY_2965_MONOMER or MetaCyc_GHMY_3148_MONOMER or MetaCyc_GHMY_3188_MONOMER or MetaCyc_GHMY_4415_MONOMER or MetaCyc_GHMY_6213_MONOMER or MetaCyc_GHMY_1510_MONOMER

10. 4-[(1R)-2-Amino-1-hydroxyethyl]-1,2-benzenediol:oxygen oxidoreductase(deaminating)(flavin-containing) (MNXR54918_i), EC 1.4.3.4
   H(+) + H2O + dioxygen + noradrenaline <=> H(+) + NH4(+) + 3,4-dihydroxymandelaldehyde + hydrogen peroxide  (intracellular)
   Genes: PSPA7_0521

11. 4-[(1R)-1-Hydroxy-2-(methylamino)ethyl]-1,2-benzenediol:oxygen oxidoreductase(deaminating)(flavin-containing) (MNXR54917_i), EC 1.4.3.4
   H2O + R-adrenaline + dioxygen <=> 3,4-dihydroxymandelaldehyde + hydrogen peroxide + methylammonium  (intracellular)
   Genes: PSPA7_0521

12. 3,4-Dihydroxymandelaldehyde:NAD+ oxidoreductase (MNXR117_i), EC 1.2.1.3, 1.2.1.5
   H(+) + H(+) + NADH(2-) + 3,4-dihydroxymandelate <=> 3,4-dihydroxymandelaldehyde + H2O + NAD(+)  (intracellular)
   Genes: MetaCyc_GHMY_1085_MONOMER

13. 4-hydroxyphenylacetate,NADH:oxygen oxidoreductase (3-hydroxylating) (MNXR10295_i), EC 1.14.14.9
   H2O + (3,4-dihydroxyphenyl)acetate + NAD(+) <=> H(+) + NADH(2-) + dioxygen + 4-hydroxyphenylacetate  (intracellular)
   Genes: PSPA7_1006 or PSPA7_1007

14. 3-Hydroxyphenylacetate,NADH:oxygen oxidoreductase (3-hydroxylating) (MNXR15304_i), EC 1.14.14.9
   H2O + (3,4-dihydroxyphenyl)acetate + NAD(+) <=> H(+) + NADH(2-) + 3-hydroxyphenylacetate + dioxygen  (intracellular)
   Genes: PSPA7_1006 or PSPA7_1007

15. 5-carboxymethyl-2-hydroxymuconic-semialdehyde:NAD+ oxidoreductase (MNXR56603_i), EC 1.1.1.312, 1.2.1.45, 1.2.1.60
   2 H(+) + NADH(2-) + (3E)-5-oxopent-3-ene-1,2,5-tricarboxylate <=> 5-Carboxymethyl-2-hydroxymuconic semialdehyde + H2O + NAD(+)  (intracellular)
   Genes: PSPA7_0969 or MetaCyc_GHMY_969_MONOMER

16. 3,4-Dihydroxyphenylacetate:oxygen 2,3-oxidoreductase (decyclizing) (MNXR56777_i), EC 1.13.11.15
   H(+) + 5-Carboxymethyl-2-hydroxymuconic semialdehyde <=> dioxygen + (3,4-dihydroxyphenyl)acetate  (intracellular)
   Genes: PSPA7_0968 or MetaCyc_GHMY_968_MONOMER

17. 3,4-Dihydroxyphenylacetaldehyde:NAD+ oxidoreductase (MNXR115_i), EC 1.2.1.29, 1.2.1.3, 1.2.1.5
   2 H(+) + NADH(2-) + (3,4-dihydroxyphenyl)acetate <=> 3,4-dihydroxyphenylacetaldehyde + H2O + NAD(+)  (intracellular)
   Genes: MetaCyc_GHMY_1085_MONOMER

18. 4-(2-Aminoethyl)-1,2-benzenediol:oxygen oxidoreductase(deaminating)(flavin-containing) (MNXR222_i), EC 1.4.3.21, 1.4.3.4, 1.4.3.6, 1.4.9.2
   H2O + dopamine + dioxygen <=> 3,4-dihydroxyphenylacetaldehyde + NH4(+) + hydrogen peroxide  (intracellular)
   Genes: PSPA7_0521

19. 3-Methoxytyramine:oxygen oxidoreductase (deaminating) (copper-containing) (MNXR179_i), EC 1.4.3.4
   H2O + 3-methoxytyramine + dioxygen <=> NH4(+) + hydrogen peroxide + (4-hydroxy-3-methoxyphenyl)acetaldehyde  (intracellular)
   Genes: PSPA7_0521

20. Tyramine:oxygen oxidoreductase(deaminating)(flavin-containing) (MNXR5174_i), EC 1.4.3.21, 1.4.3.22, 1.4.3.4, 1.4.3.6, 1.4.9.2
   H2O + dioxygen + tyramine <=> NH4(+) + hydrogen peroxide + (4-hydroxyphenyl)acetaldehyde  (intracellular)
   Genes: PSPA7_0521

21. 4-Hydroxyphenylethanol:NAD+ oxidoreductase (MNXR15629_i), EC 1.1.1.1, 1.1.1.90
   H(+) + NADH(2-) + (4-hydroxyphenyl)acetaldehyde <=> 2-(4-hydroxyphenyl)ethanol + NAD(+)  (intracellular)
   Genes: PSPA7_4414 or MetaCyc_GHMY_125_MONOMER or MetaCyc_GHMY_996_MONOMER or MetaCyc_GHMY_1000_MONOMER or MetaCyc_GHMY_2965_MONOMER or MetaCyc_GHMY_3148_MONOMER or MetaCyc_GHMY_3188_MONOMER or MetaCyc_GHMY_4415_MONOMER or MetaCyc_GHMY_6213_MONOMER or MetaCyc_GHMY_1510_MONOMER

22. Succinate-semialdehyde:NAD+ oxidoreductase (MNXR4909_i), EC 1.2.1.16, 1.2.1.24
   2 H(+) + NADH(2-) + succinate(2-) <=> 4-oxobutanoate + H2O + NAD(+)  (intracellular)

23. 4-hydroxy-2-oxo-heptandioate succinate semialdehyde-lyase (pyruvate-forming) (MNXR59271_i), EC 4.1.2.-, 4.1.2.n4
   4-oxobutanoate + pyruvate <=> 4-hydroxy-2-ketopimelate  (intracellular)
   Genes: PSPA7_0964 or PSPA7_3089 or MetaCyc_GHMY_964_MONOMER

24. R04895 (MNXR59732_i), EC 4.2.1.-
   2-oxohept-3-enedioate + H2O <=> 4-hydroxy-2-ketopimelate  (intracellular)
   Genes: PSPA7_0965 or MetaCyc_GHMY_965_MONOMER

25. R04131 (MNXR59607_i), EC 4.2.1.-
   H2O + 2-Oxohept-3-enedioate <=> 4-hydroxy-2-ketopimelate  (intracellular)
   Genes: PSPA7_0965

26. Succinate-semialdehyde:NADP+ oxidoreductase (MNXR4910_i), EC 1.2.1.16, 1.2.1.79
   2 H(+) + succinate(2-) + NADPH <=> 4-oxobutanoate + H2O + NADP(+)  (intracellular)
   Genes: MetaCyc_GHMY_342_MONOMER or MetaCyc_GHMY_4381_MONOMER

27. 5-carboxymethyl-2-hydroxymuconic-semialdehyde:NADP+ oxidoreductase (MNXR59642_i), EC 1.1.1.312, 1.2.1.45
   H(+) + H(+) + (3E)-5-oxopent-3-ene-1,2,5-tricarboxylate + NADPH <=> 5-Carboxymethyl-2-hydroxymuconic semialdehyde + H2O + NADP(+)  (intracellular)
   Genes: PSPA7_0969

28. Homogentisate:oxygen 1,2-oxidoreductase (decyclizing) (MNXR2959_i), EC 1.13.11.5
   H(+) + 4-maleylacetoacetate <=> homogentisate + dioxygen  (intracellular)
   Genes: PSPA7_3280 or MetaCyc_GHMY_3280_MONOMER

29. 4-Maleylacetoacetate cis-trans-isomerase (MNXR3379_i), EC 5.2.1.2
   4-maleylacetoacetate <=> 4-fumarylacetoacetate(2-)  (intracellular)
   Genes: PSPA7_2765 or PSPA7_3282 or MetaCyc_GHMY_2765_MONOMER or MetaCyc_GHMY_3282_MONOMER

30. 4-fumarylacetoacetate fumarylhydrolase (MNXR2339_i), EC 3.7.1.2
   H2O + 4-fumarylacetoacetate(2-) <=> H(+) + acetoacetate + fumarate(2-)  (intracellular)
   Genes: PSPA7_3281 or MetaCyc_GHMY_3281_MONOMER

31. 3-fumarylpyruvate fumarylhydrolase (MNXR14732_i), EC 3.7.1.-, 3.7.1.20, 3.7.1.5
   H2O + 3-fumarylpyruvate <=> H(+) + pyruvate + fumarate(2-)  (intracellular)
   Genes: PSPA7_2767

32. 5-Carboxymethyl-2-hydroxymuconate delta2,delta4-2-oxo,delta3-isomerase (MNXR41530_i), EC 5.3.3.10
   (3E)-5-oxopent-3-ene-1,2,5-tricarboxylate <=> 5-Carboxy-2-oxohept-3-enedioate  (intracellular)
   Genes: PSPA7_0967 or PSPA7_3330

33. 5-oxopent-3-ene-1,2,5-tricarboxylate carboxy-lyase (MNXR41531_i), EC 4.1.1.68
   H(+) + 5-Carboxy-2-oxohept-3-enedioate <=> CO(2) + 2-oxohept-3-enedioate  (intracellular)
   Genes: PSPA7_0970 or PSPA7_0971

34. R04134 (MNXR41433_i), EC 5.3.3.-
   2-oxohept-3-enedioate <=> 2-Oxohept-3-enedioate  (intracellular)
   Genes: PSPA7_0970 or PSPA7_0971

Genes: PSPA7_0327, PSPA7_4652, MetaCyc_GHMY_4652_MONOMER, PSPA7_0521, PSPA7_1510, PSPA7_6215, MetaCyc_GHMY_125_MONOMER, MetaCyc_GHMY_996_MONOMER, MetaCyc_GHMY_1000_MONOMER, MetaCyc_GHMY_2965_MONOMER, MetaCyc_GHMY_3148_MONOMER, MetaCyc_GHMY_3188_MONOMER, MetaCyc_GHMY_4415_MONOMER, MetaCyc_GHMY_6213_MONOMER, MetaCyc_GHMY_1510_MONOMER, PSPA7_2768, MetaCyc_GHMY_2768_MONOMER, PSPA7_2765, PSPA7_3282, MetaCyc_GHMY_2765_MONOMER, MetaCyc_GHMY_3282_MONOMER, PSPA7_3280, MetaCyc_GHMY_3280_MONOMER, PSPA7_0968, MetaCyc_GHMY_968_MONOMER, PSPA7_1006, PSPA7_1007, PSPA7_0967, PSPA7_3330, PSPA7_0970, PSPA7_0971, PSPA7_0965, MetaCyc_GHMY_965_MONOMER, PSPA7_0964, PSPA7_3089, MetaCyc_GHMY_964_MONOMER, PSPA7_0969, MetaCyc_GHMY_969_MONOMER, PSPA7_4414, PSPA7_1964, PSPA7_2705, PSPA7_5019, PSPA7_1989, PSPA7_4646, PSPA7_3281, MetaCyc_GHMY_3281_MONOMER, PSPA7_2767, MetaCyc_GHMY_342_MONOMER, MetaCyc_GHMY_4381_MONOMER, MetaCyc_GHMY_1085_MONOMER